One subsystem of model_aferrooxidans_new (ruirnunes/MicrobialCommunity), a genome-scale metabolic model of an organism or community that the file does not name: 16 reactions and 20 genes.

- (2S,3S)-3-Hydroxy-2-methylbutanoyl-CoA + NAD+ <=> H+ + NADH + 2-Methylacetoacetyl-CoA in the inside. (2S,3S)-3-Hydroxy-2-methylbutanoyl-CoA + NAD+ <=> 2-Methylacetoacetyl-CoA + NADH + H+ (EC 1.1.1.35, 1.1.1.178), encoded by ACU53665 or ACU53665. KEGG R04203.
- Propanoyl-CoA + Acetyl-CoA <=> 2-Methylacetoacetyl-CoA + CoA in the inside. Propanoyl-CoA + Acetyl-CoA <=> CoA + 2-Methylacetoacetyl-CoA (EC 2.3.1.9, 2.3.1.16), encoded by ACU53077 or ACU53056 or ACU54296 or ACU53230. KEGG R00927.
- (S)-3-Hydroxyisobutyrate + NAD+ <=> H+ + NADH + (S)-Methylmalonate semialdehyde in the inside. (S)-3-Hydroxyisobutyrate + NAD+ <=> (S)-Methylmalonate semialdehyde + NADH + H+ (EC 1.1.1.31, 1.1.1.35), encoded by ACU53665. KEGG R05066.
- H2O + NAD+ + (S)-Methylmalonate semialdehyde <=> H+ + NADH + Methylmalonate in the inside. (S)-Methylmalonate semialdehyde + NAD+ + H2O <=> Methylmalonate + NADH + H+ (EC 1.2.1.3), encoded by ACU53234. KEGG R03869.
- Hydrogen peroxide + Methylmalonate <=> H2O + Oxygen + (S)-Methylmalonate semialdehyde in the inside. Methylmalonate + Hydrogen peroxide <=> (S)-Methylmalonate semialdehyde + Oxygen + H2O (EC 1.2.3.1), encoded by ACU54507. KEGG R03871.
- 2-Oxoglutarate + L-Valine <=> L-Glutamate + 3-Methyl-2-oxobutanoic acid in the inside. L-Valine + 2-Oxoglutarate <=> 3-Methyl-2-oxobutanoic acid + L-Glutamate (EC 2.6.1.42, 2.6.1.6), encoded by ACU54460. KEGG R01214.
- L-Leucine + 2-Oxoglutarate <=> L-Glutamate + 4-Methyl-2-oxopentanoate in the inside. L-Leucine + 2-Oxoglutarate <=> 4-Methyl-2-oxopentanoate + L-Glutamate (EC 2.6.1.42, 2.6.1.67, 2.6.1.6), encoded by ACU54460. KEGG R01090.
- L-Isoleucine + 2-Oxoglutarate <=> L-Glutamate + (S)-3-Methyl-2-oxopentanoic acid in the inside. L-Isoleucine + 2-Oxoglutarate <=> (S)-3-Methyl-2-oxopentanoic acid + L-Glutamate (EC 2.6.1.42), encoded by ACU54460. KEGG R02199.
- (2S,3S)-3-Hydroxy-2-methylbutanoyl-CoA <=> H2O + 2-Methylbut-2-enoyl-CoA in the inside. (2S,3S)-3-Hydroxy-2-methylbutanoyl-CoA <=> 2-Methylbut-2-enoyl-CoA + H2O (EC 4.2.1.17), encoded by ACU53541 or ACU54300 or ACU54299. KEGG R04204.
- 2-Methyl-3-oxopropanoate + NAD+ + CoA <=> H+ + NADH + Propanoyl-CoA + CO2 in the inside. 2-Methyl-3-oxopropanoate + CoA + NAD+ <=> Propanoyl-CoA + CO2 + NADH + H+ (EC 1.2.1.27), encoded by ACU53881. KEGG R00922.
- ATP + Propanoyl-CoA + HCO3- <=> ADP + (S)-Methylmalonyl-CoA + Orthophosphate in the inside. ATP + Propanoyl-CoA + HCO3- <=> ADP + Orthophosphate + (S)-Methylmalonyl-CoA (EC 6.4.1.3), encoded by ACU53200 or ACU54272 or ACU53536 or ACU53969. KEGG R01859.
- (R)-Methylmalonyl-CoA <=> Succinyl-CoA in the inside. (R)-Methylmalonyl-CoA <=> Succinyl-CoA (EC 5.4.99.2), encoded by ACU53192 or ACU53676 or ACU54705. KEGG R00833.
- H2O + 2-Methylprop-2-enoyl-CoA <=> (S)-3-Hydroxyisobutyryl-CoA in the inside. 2-Methylprop-2-enoyl-CoA + H2O <=> (S)-3-Hydroxyisobutyryl-CoA (EC 4.2.1.17), encoded by ACU54300 or ACU54299 or ACU53541. KEGG R04224.
- 3-Hydroxyisovaleryl-CoA <=> H2O + 3-Methylcrotonyl-CoA in the inside. 3-Hydroxyisovaleryl-CoA <=> 3-Methylcrotonyl-CoA + H2O (EC 4.2.1.17), encoded by ACU53541 or ACU54299 or ACU54300. KEGG R04137.
- (S)-3-Hydroxy-3-methylglutaryl-CoA <=> Acetoacetate + Acetyl-CoA in the inside. (S)-3-Hydroxy-3-methylglutaryl-CoA <=> Acetyl-CoA + Acetoacetate (EC 4.1.3.4), encoded by ACU54079. KEGG R01360.
- 2 Acetyl-CoA <=> Acetoacetyl-CoA + CoA in the inside. 2 Acetyl-CoA <=> CoA + Acetoacetyl-CoA (EC 2.3.1.9, 2.3.1.16), encoded by ACU53056 or ACU53077 or ACU53230 or ACU54296. KEGG R00238.

Genes: ACU53665, ACU53234, ACU54460, ACU53541, ACU54300, ACU54299, ACU53881, ACU54507, ACU53200, ACU54272, ACU53536, ACU53969, ACU53192, ACU53676, ACU54705, ACU53077, ACU53056, ACU54296, ACU53230, ACU54079

Subsystem: Valine, leucine and isoleucine degradation